Cysteine and methionine metabolism in Pasteurella multocida
Subsystem of KBase model GCF_000754275.1, a genome-scale metabolic model of Pasteurella multocida. It holds 15 reactions and 10 genes.
The model file names no subsystems; reactions are grouped by the subsystem or pathway that their identifiers have in BiGG, VMH, KEGG or MetaCyc, so a group may be only a fragment of its pathway.

1. acetyl-CoA:L-serine O-acetyltransferase (rxn00423_c0), EC 2.3.1.30
   Acetyl-CoA + L-Serine → CoA + O-Acetyl-L-serine  (cytosol)
   Genes: DR93_RS01385

2. O3-acetyl-L-serine:hydrogen-sulfide 2-amino-2-carboxyethyltransferase (rxn00649_c0), EC 2.5.1.47, 2.5.1.65
   H2S + O-Acetyl-L-serine → Acetate + L-Cysteine  (cytosol)
   Genes: DR93_RS03275

3. O-Acetyl-L-homoserine succinate-lyase (adding cysteine) (rxn02302_c0), EC 2.5.1.48
   L-Cysteine + O-Acetyl-L-homoserine ⇌ Acetate + H+ + Cystathionine  (cytosol)
   Genes: DR93_RS04795

4. L-Cysteine hydrogen-sulfide-lyase (deaminating; pyruvate-forming) (rxn00566_c0), EC 4.1.99.1, 4.4.1.1, 4.4.1.28
   H2O + L-Cysteine → NH3 + Pyruvate + H+ + H2S  (cytosol)
   Genes: DR93_RS08015

5. O4-succinyl-L-homoserine:hydrogen sulfide S-(3-amino-3-carboxypropyl)transferase (rxn05957_c0), EC 2.5.1.-, 2.5.1.48
   H2S + O-Succinyl-L-homoserine → Succinate + Homocysteine  (cytosol)
   Genes: DR93_RS07700

6. 5-Methyltetrahydropteroyltri-L-glutamate:L-homocysteine S-methyltransferase (rxn03052_c0), EC 2.1.1.14
   Homocysteine + 5-Methyltetrahydropteroyltri-L-glutamate ⇌ L-Methionine + Tetrahydropteroyltri-L-glutamate  (cytosol)
   Genes: DR93_RS05860

7. ATP:L-methionine S-adenosyltransferase (rxn00126_c0), EC 2.5.1.6
   H2O + ATP + L-Methionine → Phosphate + PPi + S-Adenosyl-L-methionine + H+  (cytosol)
   Genes: DR93_RS04620

8. L-methionine:oxidized-thioredoxin S-oxidoreductase (rxn06077_c0), EC 1.8.4.13, 1.8.4.14
   H2O + L-Methionine + trdox ⇌ L-Methionine S-oxide + trdrd  (cytosol)
   Genes: DR93_RS07045

9. O-acetyl-L-homoserine acetate-lyase (L-homocysteine forming) (rxn06078_c0)
   H2S2O3 + O-Acetyl-L-homoserine + trdrd → Acetate + H+ + Sulfite + Homocysteine + trdox  (cytosol)
   Genes: DR93_RS07700

10. 5-Methyltetrahydrofolate:L-homocysteine S-methyltransferase (rxn00693_c0), EC 2.1.1.13
   Homocysteine + 5-Methyltetrahydrofolate → L-Methionine + Tetrahydrofolate  (cytosol)

11. O-acetyl-L-homoserine:hydrogen sulfide S-(3-amino-3-carboxypropyl)transferase (rxn00952_c0), EC 2.5.1.49, 4.2.99.10
   H2S + O-Acetyl-L-homoserine → Acetate + Homocysteine  (cytosol)
   Genes: DR93_RS07700

12. Methylthioadenosine methylthioribohydrolase (rxn01021_c0), EC 3.2.2.16, 3.2.2.9
   H2O + 5-Methylthioadenosine ⇌ Adenine + 5-Methylthio-D-ribose  (cytosol)
   Genes: DR93_RS09200

13. S-Adenosyl-L-homocysteine homocysteinylribohydrolase (rxn00143_c0), EC 3.2.2.9
   H2O + S-Adenosyl-homocysteine ⇌ Adenine + S-Ribosylhomocysteine  (cytosol)
   Genes: DR93_RS09200

14. O-Succinyl-L-homoserine succinate-lyase (deaminating; 2-oxobutanoate-forming) (rxn00740_c0), EC 2.5.1.48, 4.3.1.-
   H2O + O-Succinyl-L-homoserine → NH3 + Succinate + H+ + 2-Oxobutyrate  (cytosol)
   Genes: DR93_RS04795

15. Acetyl-CoA:L-homoserine O-acetyltransferase (rxn01303_c0), EC 2.3.1.31
   Acetyl-CoA + L-Homoserine → CoA + O-Acetyl-L-homoserine  (cytosol)
   Genes: DR93_RS08380